1382926.3 (emmamglass/PATHGENN): Drug metabolism - cytochrome P450
Organism: Helicobacter pylori oki828
3 reactions and 1 gene.
The model file names no subsystems; reactions are grouped by the subsystem or pathway that their identifiers have in BiGG, VMH, KEGG or MetaCyc, so a group may be only a fragment of its pathway.
Gene identifiers with a prefix, such as hya:HY04AAS1_1631, appear to be sequence matches in KEGG and can belong to other species.

1. 2-phenyl-1,3-propanediol monocarbamate:NAD+ oxidoreductase (rxn11834_c), EC 1.1.1.1
   2-Phenyl-1,3-propanediol monocarbamate + NAD ⇌ 3-Carbamoyl-2-phenylpropionaldehyde + NADH + H+  (cytosol)
   Genes: hya:HY04AAS1_1631

2. 4-hydroxy-5-phenyltetrahydro-1,3-oxazin-2-one:NAD+ oxidoreductase (rxn11838_c), EC 1.1.1.1
   4-Hydroxy-5-phenyltetrahydro-1,3-oxazin-2-one + NAD → 5-Phenyl-1,3-oxazinane-2,4-dione + NADH + H+  (cytosol)
   Genes: hya:HY04AAS1_1631

3. alcophosphamide:NAD+ oxidoreductase (rxn11809_c), EC 1.1.1.1
   Aldophosphamide + NADH + H+ ⇌ Alcophosphamide + NAD  (cytosol)
   Genes: hya:HY04AAS1_1631